One subsystem of GCA_014131695.1 (dienerlab/2026_strain_course), a genome-scale metabolic model of an organism or community that the file does not name: 18 reactions and 4 genes.

reaction | equation | compartment | EC | gene rule | PMID
Phenyllactate:NAD+ oxidoreductase | NAD + PLCT <-> H+ + NADH + Phenylpyruvate | cytosol | 1.1.1.110 | CP036346_1_1680 or CP036346_1_1771 | -
L-Phenylalanine:2-oxoglutarate aminotransferase | 2-Oxoglutarate + L-Phenylalanine <-> L-Glutamate + Phenylpyruvate | cytosol | 2.6.1.1, 2.6.1.57, 2.6.1.27 | CP036346_1_2566 or CP036346_1_834 | -
L-Aspartate:2-oxoglutarate aminotransferase | 2-Oxoglutarate + L-Aspartate <-> L-Glutamate + Oxaloacetate | cytosol | 2.6.1.1, 2.6.1.57, 2.6.1.27 | CP036346_1_2566 or CP036346_1_834 | -
L-Tryptophan:2-oxoglutarate aminotransferase | 2-Oxoglutarate + L-Tryptophan <-> L-Glutamate + Indolepyruvate | cytosol | 2.6.1.1, 2.6.1.57, 2.6.1.27 | CP036346_1_2566 or CP036346_1_834 | -
L-Tyrosine:2-oxoglutarate aminotransferase | 2-Oxoglutarate + L-Tyrosine <-> L-Glutamate + p-hydroxyphenylpyruvate | cytosol | 2.6.1.1, 2.6.1.57, 2.6.1.27 | CP036346_1_2566 or CP036346_1_834 | -
L-Cysteine:2-oxoglutarate aminotransferase | 2-Oxoglutarate + L-Cysteine <-> L-Glutamate + Mercaptopyruvate | cytosol | 2.6.1.1, 2.6.1.57, 2.6.1.27 | CP036346_1_2566 or CP036346_1_834 | -
L-Cysteate:2-oxoglutarate aminotransferase | 2-Oxoglutarate + L-Cysteate <-> L-Glutamate + 3-Sulfopyruvate | cytosol | 2.6.1.1, 2.6.1.57, 2.6.1.27 | CP036346_1_2566 or CP036346_1_834 | -
3-Sulfino-L-alanine:2-oxoglutarate aminotransferase | 2-Oxoglutarate + 3-Sulfinoalanine <-> L-Glutamate + 3-Sulfinopyruvate | cytosol | 2.6.1.1, 2.6.1.57, 2.6.1.27 | CP036346_1_2566 or CP036346_1_834 | -
5-Hydroxy-L-tryptophan:2-oxoglutarate aminotransferase | 2-Oxoglutarate + 5-Hydroxy-L-tryptophan <-> L-Glutamate + 5-Hydroxyindolepyruvate | cytosol | 2.6.1.1, 2.6.1.57, 2.6.1.27 | CP036346_1_2566 or CP036346_1_834 | -
2-keto-4-methylthiobutyrate transamination | L-Glutamate + 4-methylthio 2-oxobutyrate <-> 2-Oxoglutarate + L-Methionine | cytosol | 2.6.1.1, 2.6.1.57, 2.6.1.27 | CP036346_1_2566 or CP036346_1_834 | -
L-erythro-4-Hydroxyglutamate:2-oxoglutarate aminotransferase | 2-Oxoglutarate + (2S,4R)-2-amino-4-hydroxypentanedioate <-> L-Glutamate + (2R)-2-hydroxy-4-oxopentanedioate | cytosol | 2.6.1.1, 2.6.1.57, 2.6.1.27 | CP036346_1_2566 or CP036346_1_834 | -
4-hydroxyphenyllactate:NAD+ oxidoreductase | NAD + HPL <-> H+ + NADH + p-hydroxyphenylpyruvate | cytosol | 1.1.1.110 | CP036346_1_1680 or CP036346_1_1771 | -
(R)-3-(4-hydroxyphenyl)lactate:NAD+ 2-oxidoreductase | NAD + (R)-3-(4-Hydroxyphenyl)lactate <-> H+ + NADH + p-hydroxyphenylpyruvate | cytosol | 1.1.1.110 | CP036346_1_1680 or CP036346_1_1771 | -
4-Hydroxyphenyllactate:NADP+ oxidoreductase | NADP + HPL <-> H+ + NADPH + p-hydroxyphenylpyruvate | cytosol | 1.1.1.110 | CP036346_1_1680 or CP036346_1_1771 | -
(R)-3-(4-hydroxyphenyl)lactate:NADP+ 2-oxidoreductase | NADP + (R)-3-(4-Hydroxyphenyl)lactate <-> H+ + NADPH + p-hydroxyphenylpyruvate | cytosol | 1.1.1.110 | CP036346_1_1680 or CP036346_1_1771 | -
Indolelactate:NAD+ oxidoreductase | NAD + Indolelactate <-> H+ + NADH + Indolepyruvate | cytosol | 1.1.1.110 | CP036346_1_1680 or CP036346_1_1771 | -
L-arogenate:2-oxoglutarate aminotransferase | Oxaloacetate + Pretyrosine <-> L-Aspartate + Prephenate | cytosol | 2.6.1.1, 2.6.1.57, 2.6.1.27 | CP036346_1_2566 or CP036346_1_834 | -
Phenyllactate:NADP+ oxidoreductase | NADP + PLCT <-> H+ + NADPH + Phenylpyruvate | cytosol | 1.1.1.110 | CP036346_1_1680 or CP036346_1_1771 | -

Subsystem: L-phenylalanine degradation VI (Stickland reaction)